KM12_Zielinski_2017_core (PhysiCelldFBA/dfba_sbml_models): Citric Acid Cycle
Organism: Homo sapiens
10 reactions and 18 genes.
The model file names no subsystems; reactions are grouped by the subsystem or pathway that their identifiers have in BiGG, VMH, KEGG or MetaCyc, so a group may be only a fragment of its pathway.

1. ATP-Citrate lyase (ACITL), EC 2.3.3.8, 4.1.3.6
   ATP + Citrate + CoA -> Acetyl-CoA + ADP + Oxaloacetate + Phosphate  (cytosol)
   Genes: ACLY or ACLY

2. malate dehydrogenase (MDH), EC 1.1.1.299, 1.1.1.37
   H+ + NADH + Oxaloacetate -> L-Malate + NAD+  (cytosol)
   Genes: MDH1B or MDH1

3. Succinate--CoA ligase (GDP-forming) (SUCOAS1m), EC 6.2.1.4
   CoA + GTP + Succinate <-> GDP + Phosphate + Succinyl-CoA  (mitochondrion)
   Genes: SUCLG2 and SUCLG1

4. Succinate dehydrogenase (SUCD1m), EC 1.3.5.1
   Ubiquinone-10 + Succinate -> Fumarate + Ubiquinol-10  (mitochondrion)
   Genes: SI or MGAM

5. fumarase, mitochondrial (FUMm), EC 4.2.1.2
   Fumarate + H2O <-> L-Malate  (mitochondrion)
   Genes: FH

6. malate dehydrogenase, mitochondrial (MDHm), EC 1.1.1.299, 1.1.1.37
   L-Malate + NAD+ <-> H+ + NADH + Oxaloacetate  (mitochondrion)
   Genes: MDH2

7. citrate synthase (CSm), EC 2.3.3.1, 2.3.3.16, 2.3.3.3
   Acetyl-CoA + H2O + Oxaloacetate -> Citrate + CoA + H+  (mitochondrion)
   Genes: CS or CS

8. Aconitate hydratase (ACONTm), EC 4.2.1.3
   Citrate <-> Isocitrate  (mitochondrion)
   Genes: ACO2

9. Isocitrate dehydrogenase (NAD+) (ICDHxm), EC 1.1.1.286, 1.1.1.41
   Isocitrate + NAD+ -> 2-Oxoglutarate + CO2 + NADH  (mitochondrion)
   Genes: (IDH3A and IDH3B and IDH3G) or (IDH3A and IDH3B and IDH3G) or (IDH3A and IDH3B and IDH3G) or (IDH3A and IDH3B and IDH3G) or (IDH3A and IDH3B and IDH3G) or (IDH3A and IDH3B and IDH3G)

10. 2-oxoglutarate dehydrogenase (AKGDm), EC 1.2.1.52, 1.2.4.2, 1.8.1.4
   2-Oxoglutarate + CoA + NAD+ -> CO2 + NADH + Succinyl-CoA  (mitochondrion)
   Genes: (DLD and PDHX and DLST and OGDH) or (DLD and PDHX and DLST and OGDH)